L-rhamnose degradation II in Roseicyclus elongatus
Subsystem of Roseibacterium-elongatum (paromita98/RECONSTRUCTION-OF-GENOME-SCALE-METABOLIC-MODEL), a genome-scale metabolic model of Roseicyclus elongatus. It holds 7 reactions and 6 genes.

- H2O + NAD + 2-Oxopropanal => 2 H+ + Pyruvate + NADH in the cytosol. Pyruvaldehyde:NAD+ oxidoreductase (EC 1.2.1.22), encoded by NZ_CP004372_1_1262262_1260847 or NZ_CP004372_1_1632611_1631493 or NZ_CP004372_1_2198498_2197077 or NZ_CP004372_1_3537424_3536006 or NZ_CP004372_1_561563_560139 or NZ_CP004372_1_776122_774692.
- H2O + NAD + L-Lactaldehyde => 2 H+ + NADH + L-Lactate in the cytosol. (S)-lactaldehyde:NAD+ oxidoreductase (EC 1.2.1.21), encoded by NZ_CP004372_1_1262262_1260847 or NZ_CP004372_1_1632611_1631493 or NZ_CP004372_1_2198498_2197077 or NZ_CP004372_1_3537424_3536006 or NZ_CP004372_1_561563_560139 or NZ_CP004372_1_776122_774692.
- NAD + L-Rhamnofuranose <=> H+ + NADH + L-Rhamno-1,4-lactone in the cytosol. L-Rhamnofuranose:NAD+ 1-oxidoreductase (EC 1.1.1.173), no gene assigned.
- H2O + L-Rhamno-1,4-lactone <=> H+ + L-Rhamnonate in the cytosol. L-rhamno-1,4-lactone lactonohydrolase (EC 3.1.1.65), no gene assigned.
- L-Rhamnonate => H2O + 2-Dehydro-3-deoxy-L-rhamnonate in the cytosol. L-Rhamnonate hydro-lyase (EC 4.2.1.90), no gene assigned.
- NAD + L-Fucose <=> H+ + NADH + L-Fucono-1,5-lactone in the cytosol. L-fucose:NAD+ 1-oxidoreductase (EC 1.1.1.173), no gene assigned.
- H2O + L-Fucono-1,5-lactone => H+ + L-Fuconate in the cytosol. L-fuconolactone hydrolase (EC 3.1.1.65), no gene assigned.